Path2Models BMID000000141029: Atrazine degradation
Organism: Burkholderia pseudomallei (strain 1710b)
6 reactions and 9 genes.
The model assigns no subsystems; reactions are grouped by the KEGG pathway of their KEGG reaction, so a group may be only a fragment of its pathway. Arrows are two-way because the pipeline did not curate directions.

reaction | equation | compartment | EC | gene rule | PMID
MNXR5297_i: Urea amidohydrolase | 2 H(+) + urea + H2O <=> CO(2) + 2 NH4(+) | intracellular | 3.5.1.5 | BURPS1710b_3133 or BURPS1710b_3134 or BURPS1710b_3135 or MetaCyc_GBYB_3133_MONOMER or MetaCyc_GBYB_3134_MONOMER or MetaCyc_GBYB_3135_MONOMER | -
MNXR681_i: urea-1-carboxylate amidohydrolase | 3 H(+) + urea-1-carboxylate + H2O <=> 2 CO(2) + 2 NH4(+) | intracellular | 3.5.1.54 | - | -
MNXR60338_i: 4-(ethylamino)-2-hydroxy-6-(isopropylamino)-1,3,5-triazine ethylaminohydrolase | H2O + 4-amino-6-chloro-1,3,5-triazin-2-ol <=> 2 H(+) + ammelide + Cl(-) | intracellular | 3.5.99.3 | BURPS1710b_2526 | -
MNXR899_i: Atrazine chlorohydrolase | H2O + atrazine <=> H(+) + 4-ethylamino-6-isopropylamino-1,3,5-triazin-2-ol + Cl(-) | intracellular | 3.8.1.8 | MetaCyc_GBYB_2526_MONOMER | -
MNXR6544_i: 4-(Ethylamino)-2-hydroxy-6-(isopropylamino)-1,3,5-triazine ethylaminohydrolase | H(+) + 4-ethylamino-6-isopropylamino-1,3,5-triazin-2-ol + H2O <=> N-isopropylammelide + ethylamine | intracellular | 3.5.99.3 | BURPS1710b_2526 or MetaCyc_GBYB_2526_MONOMER | -
MNXR6545_i: N-Isopropylammelide isopropylaminohydrolase | H(+) + N-isopropylammelide + H2O <=> cyanuric acid + isopropylaminium | intracellular | 3.5.99.4 | MetaCyc_GBYB_6133_MONOMER | -

Genes: BURPS1710b_3133, BURPS1710b_3134, BURPS1710b_3135, MetaCyc_GBYB_3133_MONOMER, MetaCyc_GBYB_3134_MONOMER, MetaCyc_GBYB_3135_MONOMER, BURPS1710b_2526, MetaCyc_GBYB_2526_MONOMER, MetaCyc_GBYB_6133_MONOMER